Pathway: Microbial metabolism in diverse environments - Pseudomonas fluorescens SBW25 (part 3 of 3)
KEGG pathway pfs01120
Organism: Pseudomonas fluorescens SBW25 (Prokaryotes > Bacteria > other Gammaproteobacteria > Pseudomonas)
Projected from a reference pathway through KEGG orthologs, so not all of it need apply to this organism.

## Further reactions
  beta-D-Glucose <=> beta-D-Glucose 6-phosphate. ATP + beta-D-Glucose <=> ADP + beta-D-Glucose 6-phosphate (R01600, EC 2.7.1.2). Catalysed by glucokinase: PFLU_4963.
  alpha-D-Glucose <=> alpha-D-Glucose 6-phosphate. ATP + alpha-D-Glucose <=> ADP + alpha-D-Glucose 6-phosphate (R01786, EC 2.7.1.2). Catalysed by glucokinase: PFLU_4963.
  D-Glucose 1-phosphate <=> alpha-D-Glucose 6-phosphate (R00959, EC 5.4.2.2). Catalysed by phosphoglucomutase: PFLU_3157; phosphomannomutase / phosphoglucomutase: PFLU_5986.
  Butanoyl-CoA <=> Crotonoyl-CoA. Butanoyl-CoA + NAD+ <=> Crotonoyl-CoA + NADH + H+ (R01171, EC 1.3.1.44). Catalysed by enoyl-[acyl-carrier protein] reductase / trans-2-enoyl-CoA reductase (NAD+): PFLU_1621.
  Butanoyl-CoA <=> Crotonoyl-CoA. Butanoyl-CoA + FAD <=> FADH2 + Crotonoyl-CoA (R01175, EC 1.3.8.1). Catalysed by butyryl-CoA dehydrogenase: PFLU_3029.
  myo-Inositol <=> 2,4,6/3,5-Pentahydroxycyclohexanone. myo-Inositol + NAD+ <=> 2,4,6/3,5-Pentahydroxycyclohexanone + NADH + H+ (R01183, EC 1.1.1.18). Catalysed by myo-inositol 2-dehydrogenase / D-chiro-inositol 1-dehydrogenase: PFLU_2385, PFLU_2580.
  2,4,6/3,5-Pentahydroxycyclohexanone <=> 3D-3,5/4-Trihydroxycyclohexane-1,2-dione. 2,4,6/3,5-Pentahydroxycyclohexanone <=> 3D-3,5/4-Trihydroxycyclohexane-1,2-dione + H2O (R02782, EC 4.2.1.44). Catalysed by inosose dehydratase: PFLU_2576.
  3D-3,5/4-Trihydroxycyclohexane-1,2-dione <=> 5-Deoxy-D-glucuronate. 3D-3,5/4-Trihydroxycyclohexane-1,2-dione + H2O <=> 5-Deoxy-D-glucuronate (R08603, EC 3.7.1.22). Catalysed by 3D-(3,5/4)-trihydroxycyclohexane-1,2-dione acylhydrolase (decyclizing): PFLU_2579.
  5-Deoxy-D-glucuronate <=> 2-Deoxy-5-keto-D-gluconic acid (R08503, EC 5.3.1.30). Catalysed by 5-deoxy-glucuronate isomerase: PFLU_2577.
  2-Deoxy-5-keto-D-gluconic acid <=> 2-Deoxy-5-keto-D-gluconic acid 6-phosphate. 2-Deoxy-5-keto-D-gluconic acid + ATP <=> 2-Deoxy-5-keto-D-gluconic acid 6-phosphate + ADP (R05661, EC 2.7.1.92). Catalysed by 5-dehydro-2-deoxygluconokinase: PFLU_2575.
  Pyridoxamine <=> Pyridoxal. Pyridoxamine + H2O + Oxygen <=> Pyridoxal + Ammonia + Hydrogen peroxide (R01710, EC 1.4.3.5). Catalysed by pyridoxamine 5'-phosphate oxidase: pdxH (PFLU_1328).
  Pyridoxine <=> Pyridoxal. Pyridoxine + Oxygen <=> Pyridoxal + Hydrogen peroxide (R01711, EC 1.4.3.5). Catalysed by pyridoxamine 5'-phosphate oxidase: pdxH.
  L-Homoserine <=> O-Phospho-L-homoserine. ATP + L-Homoserine <=> ADP + O-Phospho-L-homoserine (R01771, EC 2.7.1.39). Catalysed by phosphoserine / homoserine phosphotransferase: PFLU_4641; homoserine kinase type II: thrB (PFLU_0077).
  O-Phospho-L-homoserine <=> L-Threonine. O-Phospho-L-homoserine + H2O <=> L-Threonine + Orthophosphate (R01466, EC 4.2.3.1). Catalysed by threonine synthase: PFLU_2009, thrC (PFLU_5005).
  L-Threonine <=> Glycine. L-Threonine <=> Glycine + Acetaldehyde (R00751, EC 4.1.2.48). Catalysed by threonine aldolase: PFLU_4749, ltaE (PFLU_5654).
  L-Homoserine <=> L-Aspartate 4-semialdehyde. L-Homoserine + NAD+ <=> L-Aspartate 4-semialdehyde + NADH + H+ (R01773, EC 1.1.1.3). Catalysed by homoserine dehydrogenase: PFLU_2011, PFLU_5006.
  L-Homoserine <=> L-Aspartate 4-semialdehyde. L-Homoserine + NADP+ <=> L-Aspartate 4-semialdehyde + NADPH + H+ (R01775, EC 1.1.1.3). Catalysed by homoserine dehydrogenase: PFLU_2011, PFLU_5006.
  L-Homoserine <=> O-Succinyl-L-homoserine. Succinyl-CoA + L-Homoserine <=> CoA + O-Succinyl-L-homoserine (R01777, EC 2.3.1.46). Catalysed by homoserine O-acetyltransferase/O-succinyltransferase: PFLU_5766.
  Pectate <=> 4-(4-Deoxy-alpha-D-gluc-4-enuronosyl)-D-galacturonate. Pectate <=> 4-(4-Deoxy-alpha-D-gluc-4-enuronosyl)-D-galacturonate + Pectate (R02361, EC 4.2.2.2). Catalysed by pectate lyase: PFLU_3229.
  Trimethylamine N-oxide <=> Dimethylamine. Trimethylamine N-oxide <=> Dimethylamine + Formaldehyde (R02512, EC 4.1.2.32). Catalysed by trimethylamine-oxide aldolase: PFLU_2330.
  epsilon-Caprolactone <=> 6-Hydroxyhexanoic acid. epsilon-Caprolactone + H2O <=> 6-Hydroxyhexanoic acid (R03751, EC 3.1.1.17). Catalysed by gluconolactonase: PFLU_1948, PFLU_3458.
  4-Hydroxyphenylacetate <=> 3,4-Dihydroxyphenylacetate. 4-Hydroxyphenylacetate + Oxygen + NADH + H+ <=> 3,4-Dihydroxyphenylacetate + NAD+ + H2O (R02698, EC 1.14.14.9). Catalysed by 4-hydroxyphenylacetate 3-monooxygenase: PFLU_3290.
  N-Succinyl-LL-2,6-diaminoheptanedioate <=> LL-2,6-Diaminoheptanedioate. N-Succinyl-LL-2,6-diaminoheptanedioate + H2O <=> Succinate + LL-2,6-Diaminoheptanedioate (R02734, EC 3.5.1.18). Catalysed by succinyl-diaminopimelate desuccinylase: dapE (PFLU_1259).
  LL-2,6-Diaminoheptanedioate <=> meso-2,6-Diaminoheptanedioate (R02735, EC 5.1.1.7). Catalysed by diaminopimelate epimerase: PFLU_2104, PFLU_3556, dapF (PFLU_5946).
  meso-2,6-Diaminoheptanedioate <=> L-Lysine. meso-2,6-Diaminoheptanedioate <=> L-Lysine + CO2 (R00451, EC 4.1.1.20). Catalysed by diaminopimelate decarboxylase: lysA (PFLU_5945).
  4-Hydroxy-3-methoxy-benzaldehyde <=> Vanillate. 4-Hydroxy-3-methoxy-benzaldehyde + NAD+ + H2O <=> Vanillate + NADH + H+ (R05699, EC 1.2.1.67). Catalysed by vanillin dehydrogenase: PFLU_3299.
  Vanillate <=> 3,4-Dihydroxybenzoate. Vanillate + Oxygen + NADH + H+ <=> 3,4-Dihydroxybenzoate + NAD+ + H2O + Formaldehyde (R05274, EC 1.14.13.82). Catalysed by vanillate monooxygenase: PFLU_3293; vanillate monooxygenase ferredoxin subunit: PFLU_3294.
  L-Fuculose 1-phosphate <=> (S)-Lactaldehyde + Glycerone phosphate. L-Fuculose 1-phosphate <=> Glycerone phosphate + (S)-Lactaldehyde (R02262, EC 4.1.2.17). Catalysed by L-fuculose-phosphate aldolase: PFLU_1409.
  D-Fructose <=> D-Fructose 1-phosphate. Protein N(pi)-phospho-L-histidine + D-Fructose <=> Protein histidine + D-Fructose 1-phosphate (R03232, EC 2.7.1.202). Catalysed by fructose PTS system EIIBC or EIIC component: fruA (PFLU_0806).
  2-Carboxy-2,5-dihydro-5-oxofuran-2-acetate <=> 3-Carboxy-cis,cis-muconate (R03307, EC 5.5.1.2). Catalysed by 3-carboxy-cis,cis-muconate cycloisomerase: pcaB (PFLU_1369).
  2-Carboxy-2,5-dihydro-5-oxofuran-2-acetate <=> 2-Oxo-2,3-dihydrofuran-5-acetate. 2-Carboxy-2,5-dihydro-5-oxofuran-2-acetate <=> 2-Oxo-2,3-dihydrofuran-5-acetate + CO2 (R03470, EC 4.1.1.44). Catalysed by 4-carboxymuconolactone decarboxylase: pcaC (PFLU_0857), pcaC (PFLU_1371).
  Geranoyl-CoA <=> 3-(4-Methylpent-3-en-1-yl)pent-2-enedioyl-CoA. ATP + Geranoyl-CoA + HCO3- <=> ADP + Orthophosphate + 3-(4-Methylpent-3-en-1-yl)pent-2-enedioyl-CoA (R03494, EC 6.4.1.5). Catalysed by geranyl-CoA carboxylase alpha subunit: PFLU_4397; geranyl-CoA carboxylase beta subunit: PFLU_4394.
  3-(4-Methylpent-3-en-1-yl)pent-2-enedioyl-CoA <=> 3-Hydroxy-3-(4-methylpent-3-en-1-yl)glutaryl-CoA. 3-Hydroxy-3-(4-methylpent-3-en-1-yl)glutaryl-CoA <=> 3-(4-Methylpent-3-en-1-yl)pent-2-enedioyl-CoA + H2O (R03493, EC 4.2.1.57). Catalysed by isohexenylglutaconyl-CoA hydratase: PFLU_4396.
  3-Hydroxy-3-(4-methylpent-3-en-1-yl)glutaryl-CoA <=> 7-Methyl-3-oxo-6-octenoyl-CoA. 3-Hydroxy-3-(4-methylpent-3-en-1-yl)glutaryl-CoA <=> 7-Methyl-3-oxo-6-octenoyl-CoA + Acetate (R08090, EC 4.1.3.4). Catalysed by hydroxymethylglutaryl-CoA lyase: PFLU_1417, PFLU_3887.
  7-Methyl-3-oxo-6-octenoyl-CoA <=> 5-Methylhex-4-enoyl-CoA + Acetyl-CoA. 7-Methyl-3-oxo-6-octenoyl-CoA + CoA <=> 5-Methylhex-4-enoyl-CoA + Acetyl-CoA (R08091, EC 2.3.1.16). Catalysed by acetyl-CoA acyltransferase: faoB, PFLU_4316.
  (2E)-5-Methylhexa-2,4-dienoyl-CoA <=> 3-Hydroxy-5-methylhex-4-enoyl-CoA. (2E)-5-Methylhexa-2,4-dienoyl-CoA + H2O <=> 3-Hydroxy-5-methylhex-4-enoyl-CoA (R08093, EC 4.2.1.17). Catalysed by enoyl-CoA hydratase: PFLU_3030; 3-hydroxyacyl-CoA dehydrogenase / enoyl-CoA hydratase / 3-hydroxybutyryl-CoA epimerase: PFLU_4661; 3-hydroxyacyl-CoA dehydrogenase / enoyl-CoA hydratase / 3-hydroxybutyryl-CoA epimerase / enoyl-CoA isomerase: fadB.
  3-Hydroxy-5-methylhex-4-enoyl-CoA <=> 5-Methyl-3-oxo-4-hexenoyl-CoA. 3-Hydroxy-5-methylhex-4-enoyl-CoA + NAD+ <=> 5-Methyl-3-oxo-4-hexenoyl-CoA + NADH + H+ (R08094, EC 1.1.1.35). Catalysed by 3-hydroxyacyl-CoA dehydrogenase / enoyl-CoA hydratase / 3-hydroxybutyryl-CoA epimerase: PFLU_4661; 3-hydroxyacyl-CoA dehydrogenase / enoyl-CoA hydratase / 3-hydroxybutyryl-CoA epimerase / enoyl-CoA isomerase: fadB.
  5-Methyl-3-oxo-4-hexenoyl-CoA <=> 3-Methylcrotonyl-CoA. 5-Methyl-3-oxo-4-hexenoyl-CoA + CoA <=> 3-Methylcrotonyl-CoA + Acetyl-CoA (R08095, EC 2.3.1.16). Catalysed by acetyl-CoA acyltransferase: faoB, PFLU_4316.
  2-Aminoethylphosphonate <=> Phosphonoacetaldehyde. 2-Aminoethylphosphonate + Pyruvate <=> Phosphonoacetaldehyde + L-Alanine (R04152, EC 2.6.1.37). Catalysed by 2-aminoethylphosphonate-pyruvate transaminase: PFLU_3911.
  O-Phospho-L-serine <=> 3-Phosphonooxypyruvate. O-Phospho-L-serine + 2-Oxoglutarate <=> 3-Phosphonooxypyruvate + L-Glutamate (R04173, EC 2.6.1.52). Catalysed by phosphoserine aminotransferase: serC (PFLU_1644).
  2,3,4,5-Tetrahydrodipicolinate <=> (2S,4S)-4-Hydroxy-2,3,4,5-tetrahydrodipicolinate. 2,3,4,5-Tetrahydrodipicolinate + NAD+ + H2O <=> (2S,4S)-4-Hydroxy-2,3,4,5-tetrahydrodipicolinate + NADH + H+ (R04198, EC 1.17.1.8). Catalysed by 4-hydroxy-tetrahydrodipicolinate reductase: dapB (PFLU_5267).
  2,3,4,5-Tetrahydrodipicolinate <=> (2S,4S)-4-Hydroxy-2,3,4,5-tetrahydrodipicolinate. 2,3,4,5-Tetrahydrodipicolinate + NADP+ + H2O <=> (2S,4S)-4-Hydroxy-2,3,4,5-tetrahydrodipicolinate + NADPH + H+ (R04199, EC 1.17.1.8). Catalysed by 4-hydroxy-tetrahydrodipicolinate reductase: dapB.
  3-Chloro-cis,cis-muconate <=> Protoanemonin. 3-Chloro-cis,cis-muconate <=> Protoanemonin + Hydrochloric acid + CO2 (R05390, EC 5.5.1.1). Catalysed by muconate cycloisomerase: PFLU_5192.
  Protoanemonin <=> cis-Acetylacrylate. Protoanemonin + H2O <=> cis-Acetylacrylate (R05510, EC 3.1.1.45). Catalysed by carboxymethylenebutenolidase: PFLU_3464.
  2,3,4,5-Tetrahydrodipicolinate <=> N-Succinyl-2-L-amino-6-oxoheptanedioate. Succinyl-CoA + 2,3,4,5-Tetrahydrodipicolinate + H2O <=> CoA + N-Succinyl-2-L-amino-6-oxoheptanedioate (R04365, EC 2.3.1.117). Catalysed by 2,3,4,5-tetrahydropyridine-2,6-dicarboxylate N-succinyltransferase: PFLU_1264.
  N-Succinyl-LL-2,6-diaminoheptanedioate <=> N-Succinyl-2-L-amino-6-oxoheptanedioate. N-Succinyl-LL-2,6-diaminoheptanedioate + 2-Oxoglutarate <=> N-Succinyl-2-L-amino-6-oxoheptanedioate + L-Glutamate (R04475, EC 2.6.1.17). Catalysed by acetylornithine/N-succinyldiaminopimelate aminotransferase: argD (PFLU_1624), PFLU_5604; N-succinyldiaminopimelate aminotransferase: PFLU_1267.
  cis-4-Carboxymethylenebut-2-en-4-olide <=> 2-Maleylacetate. cis-4-Carboxymethylenebut-2-en-4-olide + H2O <=> 2-Maleylacetate (R03893, EC 3.1.1.45). Catalysed by carboxymethylenebutenolidase: PFLU_3464.
  Chloroacetaldehyde <=> Chloroacetic acid. Chloroacetaldehyde + NAD+ + H2O <=> Chloroacetic acid + NADH + H+ (R05286, EC 1.2.1.3). Catalysed by aldehyde dehydrogenase (NAD+): PFLU_4056, PFLU_4112.
  Chloroacetic acid <=> Glycolate. Chloroacetic acid + H2O <=> Glycolate + Hydrochloric acid (R05287, EC 3.8.1.2, 3.8.1.3). Catalysed by 2-haloacid dehalogenase: PFLU_4049; haloacetate dehalogenase: PFLU_2052.
  4-Methylmuconolactone <=> 3-Methyl-cis,cis-hexadienedioate (R05300, EC 5.5.1.1). Catalysed by muconate cycloisomerase: PFLU_5192.
  trans-3-Chloro-2-propene-1-ol <=> trans-3-Chloroallyl aldehyde. trans-3-Chloro-2-propene-1-ol + NAD+ <=> trans-3-Chloroallyl aldehyde + NADH + H+ (R05233, EC 1.1.1.1). Catalysed by alcohol dehydrogenase: PFLU_4115; S-(hydroxymethyl)glutathione dehydrogenase / alcohol dehydrogenase: adhC; alcohol dehydrogenase: PFLU_1412.
  trans-3-Chloroallyl aldehyde <=> trans-3-Chloroacrylic acid. trans-3-Chloroallyl aldehyde + H2O <=> trans-3-Chloroacrylic acid + 2 H+ (R05237, EC 1.2.1.3). Catalysed by aldehyde dehydrogenase (NAD+): PFLU_4056, PFLU_4112.
  cis-3-Chloro-2-propene-1-ol <=> cis-3-Chloroallyl aldehyde. cis-3-Chloro-2-propene-1-ol + NAD+ <=> cis-3-Chloroallyl aldehyde + NADH + H+ (R05234, EC 1.1.1.1). Catalysed by alcohol dehydrogenase: PFLU_4115; S-(hydroxymethyl)glutathione dehydrogenase / alcohol dehydrogenase: adhC; alcohol dehydrogenase: PFLU_1412.
  cis-3-Chloroallyl aldehyde <=> cis-3-Chloroacrylic acid. cis-3-Chloroallyl aldehyde + H2O <=> cis-3-Chloroacrylic acid + 2 H+ (R05238, EC 1.2.1.3). Catalysed by aldehyde dehydrogenase (NAD+): PFLU_4056, PFLU_4112.
  Phenylacetaldehyde <=> Phenylacetic acid. Phenylacetaldehyde + NAD+ + H2O <=> Phenylacetic acid + NADH + H+ (R02536, EC 1.2.1.39). Catalysed by phenylacetaldehyde dehydrogenase: PFLU_3086, PFLU_3097, PFLU_3291.
  Benzoylacetyl-CoA <=> Benzoyl-CoA. Benzoylacetyl-CoA + CoA <=> Benzoyl-CoA + Acetyl-CoA (R05506, EC 2.3.1.16). Catalysed by acetyl-CoA acyltransferase: faoB, PFLU_4316.
  3-(3-Hydroxyphenyl)propanoic acid <=> 3-(2,3-Dihydroxyphenyl)propanoate. 3-(3-Hydroxyphenyl)propanoic acid + Oxygen + NADH + H+ <=> 3-(2,3-Dihydroxyphenyl)propanoate + H2O + NAD+ (R06786, EC 1.14.13.127). Catalysed by 3-(3-hydroxy-phenyl)propionate hydroxylase: PFLU_3081, PFLU_4110.
  Phenylpropanoate <=> cis-3-(Carboxy-ethyl)-3,5-cyclo-hexadiene-1,2-diol. Phenylpropanoate + Oxygen + NADH + H+ <=> cis-3-(Carboxy-ethyl)-3,5-cyclo-hexadiene-1,2-diol + NAD+ (R06782, EC 1.14.12.19). Catalysed by 3-phenylpropionate/trans-cinnamate dioxygenase ferredoxin reductase component: PFLU_2392; 3-phenylpropionate/trans-cinnamate dioxygenase ferredoxin component: PFLU_2391.
  4-Chlorocatechol <=> 3-Chloro-cis,cis-muconate. 4-Chlorocatechol + Oxygen <=> 3-Chloro-cis,cis-muconate (R04258, EC 1.13.11.1). Catalysed by catechol 1,2-dioxygenase: PFLU_5190.
  cis-2-Chloro-4-carboxymethylenebut-2-en-1,4-olide <=> 2-Chloromaleylacetate. cis-2-Chloro-4-carboxymethylenebut-2-en-1,4-olide + H2O <=> 2-Chloromaleylacetate (R05511, EC 3.1.1.45). Catalysed by carboxymethylenebutenolidase: PFLU_3464.
  trans-4-Carboxymethylenebut-2-en-4-olide <=> 2-Maleylacetate. trans-4-Carboxymethylenebut-2-en-4-olide + H2O <=> 2-Maleylacetate (R06838, EC 3.1.1.45). Catalysed by carboxymethylenebutenolidase: PFLU_3464.
  Trimethylamine N-oxide <=> Trimethylamine. Trimethylamine + NADPH + H+ + Oxygen <=> Trimethylamine N-oxide + NADP+ + H2O (R05623, EC 1.14.13.148). Catalysed by trimethylamine monooxygenase: PFLU_2331.
  Ferulate <=> Feruloyl-CoA. Ferulate + CoA + ATP <=> Feruloyl-CoA + Products of ATP breakdown (R05744, EC 6.2.1.34). Catalysed by trans-feruloyl-CoA synthase: PFLU_3298.
  N-Cyclohexylformamide <=> Cyclohexyl isocyanide. N-Cyclohexylformamide <=> Cyclohexyl isocyanide + H2O (R05771, EC 4.2.1.103). Catalysed by cyclohexyl-isocyanide hydratase: PFLU_2085.
  2,5-Dichloro-carboxymethylenebut-2-en-4-olide <=> 2,5-Dichloro-4-oxohex-2-enedioate. 2,5-Dichloro-carboxymethylenebut-2-en-4-olide + H2O <=> 2,5-Dichloro-4-oxohex-2-enedioate (R06835, EC 3.1.1.45). Catalysed by carboxymethylenebutenolidase: PFLU_3464.
  1-Hydroxymethylnaphthalene <=> 1-Naphthaldehyde. 1-Hydroxymethylnaphthalene + NAD+ <=> 1-Naphthaldehyde + NADH + H+ (R06917, EC 1.1.1.1). Catalysed by alcohol dehydrogenase: PFLU_4115; S-(hydroxymethyl)glutathione dehydrogenase / alcohol dehydrogenase: adhC; alcohol dehydrogenase: PFLU_1412.
  (2-Naphthyl)methanol <=> 2-Naphthaldehyde. (2-Naphthyl)methanol + NAD+ <=> 2-Naphthaldehyde + NADH + H+ (R06927, EC 1.1.1.1). Catalysed by alcohol dehydrogenase: PFLU_4115; S-(hydroxymethyl)glutathione dehydrogenase / alcohol dehydrogenase: adhC; alcohol dehydrogenase: PFLU_1412.
  Phenylacetonitrile <=> 2-Phenylacetamide. Phenylacetonitrile + H2O <=> 2-Phenylacetamide (R07854, EC 4.2.1.84). Catalysed by nitrile hydratase subunit alpha: PFLU_3209; nitrile hydratase subunit beta: PFLU_3210.
  2-Phenylacetamide <=> Phenylacetic acid. 2-Phenylacetamide + H2O <=> Phenylacetic acid + Ammonia (R02540, EC 3.5.1.4). Catalysed by amidase: PFLU_2536, PFLU_3208, PFLU_3262, PFLU_3453, PFLU_4778.
  Phenylacetonitrile <=> Phenylacetic acid. Phenylacetonitrile + 2 H2O <=> Phenylacetic acid + Ammonia (R07855, EC 3.5.5.1). Catalysed by nitrilase: PFLU_2708.
  Bromoxynil <=> 3,5-Dibromo-4-hydroxybenzamide. Bromoxynil + H2O <=> 3,5-Dibromo-4-hydroxybenzamide (R07780, EC 4.2.1.84). Catalysed by nitrile hydratase subunit alpha: PFLU_3209; nitrile hydratase subunit beta: PFLU_3210.
  Benzonitrile <=> Benzoate. Benzonitrile + 2 H2O <=> Benzoate + Ammonia (R05591, EC 3.5.5.1). Catalysed by nitrilase: PFLU_2708.
  Benzonitrile <=> Benzamide. Benzonitrile + H2O <=> Benzamide (R05596, EC 4.2.1.84). Catalysed by nitrile hydratase subunit alpha: PFLU_3209; nitrile hydratase subunit beta: PFLU_3210.
  Benzamide <=> Benzoate. Benzamide + H2O <=> Benzoate + Ammonia (R05590, EC 3.5.1.4). Catalysed by amidase: PFLU_2536, PFLU_3208, PFLU_3262, PFLU_3453, PFLU_4778.
  Trinitrotoluene <=> 4-Hydroxylamino-2,6-dinitrotoluene. Trinitrotoluene + 2 NADPH + 2 H+ <=> 4-Hydroxylamino-2,6-dinitrotoluene + 2 NADP+ + H2O (R08014, EC 1.-.-.-). Catalysed by N-ethylmaleimide reductase: PFLU_2399, PFLU_3172, PFLU_3335.
  Trinitrotoluene <=> 4-Hydroxylamino-2,6-dinitrotoluene. Trinitrotoluene + 2 NADH + 2 H+ <=> 4-Hydroxylamino-2,6-dinitrotoluene + 2 NAD+ + H2O (R08017, EC 1.-.-.-). Catalysed by N-ethylmaleimide reductase: PFLU_2399, PFLU_3172, PFLU_3335.
  Trinitrotoluene <=> 2-Hydroxylamino-4,6-dinitrotoluene. Trinitrotoluene + 2 NADH + 2 H+ <=> 2-Hydroxylamino-4,6-dinitrotoluene + 2 NAD+ + H2O (R08042, EC 1.-.-.-). Catalysed by N-ethylmaleimide reductase: PFLU_2399, PFLU_3172, PFLU_3335.
  Links (R)-(+)-Citronellal and Citronellate. (R)-(+)-Citronellal + NAD+ + H2O <=> Citronellate + NADH + H+ (R08087, EC 1.2.1.-). Catalysed by citronellol/citronellal dehydrogenase: PFLU_4393.
  Citronellate <=> Citronellyl-CoA. Citronellate + CoA + ATP <=> Citronellyl-CoA + AMP + Diphosphate (R08088, EC 6.2.1.-). Catalysed by citronellyl-CoA synthetase: PFLU_4332.
  Citronellyl-CoA <=> Geranoyl-CoA. Citronellyl-CoA + Acceptor <=> Geranoyl-CoA + Reduced acceptor (R08089, EC 1.3.99.-). Catalysed by citronellyl-CoA dehydrogenase: PFLU_4395.
  Links (S)-(-)-Citronellal and Citronellate. (S)-(-)-Citronellal + NAD+ + H2O <=> Citronellate + NADH + H+ (R08096, EC 1.2.1.-). Catalysed by citronellol/citronellal dehydrogenase: PFLU_4393.
  3-Fluorocatechol <=> 2-Fluoro-cis,cis-muconate. 3-Fluorocatechol + Oxygen <=> 2-Fluoro-cis,cis-muconate (R08114, EC 1.13.11.1). Catalysed by catechol 1,2-dioxygenase: PFLU_5190.
  5-Fluoromuconolactone <=> 2-Maleylacetate. 5-Fluoromuconolactone + H2O <=> 2-Maleylacetate + Hydrofluoric acid (R08120, EC 3.1.1.45). Catalysed by carboxymethylenebutenolidase: PFLU_3464.
  4-Fluorocatechol <=> 3-Fluoro-cis,cis-muconate. 4-Fluorocatechol + Oxygen <=> 3-Fluoro-cis,cis-muconate (R08115, EC 1.13.11.1). Catalysed by catechol 1,2-dioxygenase: PFLU_5190.
  3-Fluoro-cis,cis-muconate <=> 4-Fluoromuconolactone (R08116, EC 5.5.1.1). Catalysed by muconate cycloisomerase: PFLU_5192.
  4-Fluoromuconolactone <=> 2-Maleylacetate. 4-Fluoromuconolactone + H2O <=> 2-Maleylacetate + Hydrofluoric acid (R08121, EC 3.1.1.45). Catalysed by carboxymethylenebutenolidase: PFLU_3464.
  L-Fucose <=> L-Fucono-1,5-lactone. L-Fucose + NAD+ <=> L-Fucono-1,5-lactone + NADH + H+ (R08926, EC 1.1.1.122). Catalysed by D-threo-aldose 1-dehydrogenase: PFLU_2568.
  Tetrachlorocatechol <=> Tetrachloro-cis,cis-muconate. Tetrachlorocatechol + Oxygen <=> Tetrachloro-cis,cis-muconate (R09134, EC 1.13.11.1). Catalysed by catechol 1,2-dioxygenase: PFLU_5190.
  2,3,5-Trichlorodienelactone <=> 2,3,5-Trichloromaleylacetate. 2,3,5-Trichlorodienelactone + H2O <=> 2,3,5-Trichloromaleylacetate (R09136, EC 3.1.1.45). Catalysed by carboxymethylenebutenolidase: PFLU_3464.
  3-Chloro-2-methyldienelactone <=> 3-Chloro-2-methylmaleylacetate. 3-Chloro-2-methyldienelactone + H2O <=> 3-Chloro-2-methylmaleylacetate (R09220, EC 3.1.1.45). Catalysed by carboxymethylenebutenolidase: PFLU_3464.
  2-Chloro-5-methyl-cis-dienelactone <=> 2-Chloro-5-methylmaleylacetate. 2-Chloro-5-methyl-cis-dienelactone + H2O <=> 2-Chloro-5-methylmaleylacetate (R09222, EC 3.1.1.45). Catalysed by carboxymethylenebutenolidase: PFLU_3464.
  Ethanol <=> Acetaldehyde. Ethanol + Ubiquinone <=> Acetaldehyde + Ubiquinol (R09479, EC 1.1.5.5). Catalysed by alcohol dehydrogenase (quinone), cytochrome c subunit: adhB, PFLU_2270.
  1D-chiro-Inositol <=> 1-Keto-D-chiro-inositol. 1D-chiro-Inositol + NAD+ <=> 1-Keto-D-chiro-inositol + NADH + H+ (R09951, EC 1.1.1.369). Catalysed by myo-inositol 2-dehydrogenase / D-chiro-inositol 1-dehydrogenase: PFLU_2385, PFLU_2580.
  1-Keto-D-chiro-inositol <=> 2,4,6/3,5-Pentahydroxycyclohexanone (R09952, EC 5.3.99.11). Catalysed by 2-keto-myo-inositol isomerase: PFLU_2578.
  Links beta-Citronellol and (R)-(+)-Citronellal. beta-Citronellol + NAD+ <=> (R)-(+)-Citronellal + NADH + H+ (R10125, EC 1.1.1.-). Catalysed by citronellol/citronellal dehydrogenase: PFLU_4393.
  Links (-)-Citronellol and (S)-(-)-Citronellal. (-)-Citronellol + NAD+ <=> (S)-(-)-Citronellal + NADH + H+ (R10126, EC 1.1.1.-). Catalysed by citronellol/citronellal dehydrogenase: PFLU_4393.
  Methanesulfonic acid <=> Sulfite. Methanesulfonic acid + Reduced FMN + Oxygen <=> FMN + Sulfite + H2O + Formaldehyde (R10206, EC 1.14.14.34, 1.14.14.5). Catalysed by FMN reductase: PFLU_2058, ssuE (PFLU_5858); alkanesulfonate monooxygenase: ssuD (PFLU_2057), PFLU_2210, PFLU_2211, PFLU_3682, ssuD (PFLU_5856).
  2-Aminoethylphosphonate <=> Phosphonoacetaldehyde. 2-Aminoethylphosphonate + Oxygen + H2O <=> Phosphonoacetaldehyde + Ammonia + Hydrogen peroxide (R13389, EC 1.5.3.27). Catalysed by 2-(methylaminoethyl)phosphonate oxidase: PFLU_5808.
  3,24-Dioxocholest-4-en-26-oyl-CoA <=> 3-Oxochol-4-en-24-oyl-CoA. 3,24-Dioxocholest-4-en-26-oyl-CoA + CoA <=> 3-Oxochol-4-en-24-oyl-CoA + Propanoyl-CoA (R13467, EC 2.3.1.16). Catalysed by acetyl-CoA acyltransferase: faoB, PFLU_4316.
  3,22-Dioxochol-4-en-24-oyl-CoA <=> 3-Oxopregnene-20-carboxyl-CoA. 3,22-Dioxochol-4-en-24-oyl-CoA + CoA <=> 3-Oxopregnene-20-carboxyl-CoA + Acetyl-CoA (R13471, EC 2.3.1.16). Catalysed by acetyl-CoA acyltransferase: faoB, PFLU_4316.
  3-[(3aS,4S,5R,7aS)-5-Hydroxy-7a-methyl-1-oxooctahydro-1H-inden-4-yl]-3-oxopropanoyl-CoA <=> (3aS,4S,5R,7aS)-5-Hydroxy-7a-methyl-1-oxooctahydro-1H-indene-4-carboxyl-CoA + Acetyl-CoA. 3-[(3aS,4S,5R,7aS)-5-Hydroxy-7a-methyl-1-oxooctahydro-1H-inden-4-yl]-3-oxopropanoyl-CoA + CoA <=> (3aS,4S,5R,7aS)-5-Hydroxy-7a-methyl-1-oxooctahydro-1H-indene-4-carboxyl-CoA + Acetyl-CoA (R13479, EC 2.3.1.16). Catalysed by acetyl-CoA acyltransferase: faoB, PFLU_4316.
  9-Carboxy-6-methyl-3,7-dioxononanoyl-CoA <=> 7-Carboxy-4-methyl-5-oxoheptanoyl-CoA. 9-Carboxy-6-methyl-3,7-dioxononanoyl-CoA + CoA <=> 7-Carboxy-4-methyl-5-oxoheptanoyl-CoA + Acetyl-CoA (R13483, EC 2.3.1.16). Catalysed by acetyl-CoA acyltransferase: faoB, PFLU_4316.
  Guanidine <=> Carboxyguanidine. ATP + Guanidine + HCO3- <=> ADP + Orthophosphate + Carboxyguanidine (R13626, EC 6.3.4.26). Catalysed by urea/guanidine carboxylase: PFLU_1998, PFLU_4796.

## Other genes on the map
  PFLU_3789: Putative racemase [K01796; EC 5.1.99.4]
  PFLU_5063: 2Fe-2S ferredoxin [K04755]
  PFLU_2730: Luciferase-like monooxygenase [K17228; EC 1.14.14.35]
  PFLU_3300: Enoyl-CoA hydratase/isomerase family protein [K18383; EC 4.1.2.61]

## Modules complete in this genome
  Pentose phosphate pathway (Pentose phosphate cycle) (M00004)
  Pentose phosphate pathway, oxidative phase, glucose-6P => ribulose-5P (M00006)
  Pentose phosphate pathway, non-oxidative phase, fructose-6P => ribose-5P (M00007)
  Entner-Doudoroff pathway, glucose-6P => glyceraldehyde-3P + pyruvate (M00008)
  Assimilatory sulfate reduction, sulfate => H2S (M00176)
  Homoprotocatechuate degradation, homoprotocatechuate => 2-oxohept-3-enedioate (M00533)
  Nicotinate degradation, nicotinate => fumarate (M00622)
  Anthranilate degradation, anthranilate => catechol (M00637)
  Catechol ortho-cleavage, catechol => 3-oxoadipate (M00568)
  Lysine degradation, bacteria, L-lysine => glutarate => succinate/acetyl-CoA (M00957)
  Methylcitrate cycle (M00982)

## Related pathways
  Glycolysis / Gluconeogenesis; Citrate cycle (TCA cycle); Pentose phosphate pathway; Fructose and mannose metabolism; Ascorbate and aldarate metabolism; Purine metabolism; Glycine, serine and threonine metabolism; Lysine biosynthesis; Lysine degradation; Tyrosine metabolism; Phenylalanine metabolism; Chlorocyclohexane and chlorobenzene degradation; Benzoate degradation; Fluorobenzoate degradation; Phosphonate and phosphinate metabolism; Inositol phosphate metabolism; Pyruvate metabolism; Xylene degradation; Toluene degradation; Chloroalkane and chloroalkene degradation; Naphthalene degradation; Aminobenzoate degradation; Glyoxylate and dicarboxylate metabolism; Nitrotoluene degradation; Styrene degradation; Methane metabolism; Vitamin B6 metabolism; Nicotinate and nicotinamide metabolism; Atrazine degradation; Pinene, camphor and geraniol degradation; Nitrogen metabolism; Sulfur metabolism; Caprolactam degradation
